Psychrobacter_sp__A1_bc48__testmultiplegenomes_RAST_fbamodel_SEED_model (TheMEMOLab/SalmonMicrobialGenomeAtlas_SMGA): Porphyrin and chlorophyll metabolism
Organism: Psychrobacter sp.
21 reactions and 15 genes.
The model file names no subsystems; reactions are grouped by the subsystem or pathway that their identifiers have in BiGG, VMH, KEGG or MetaCyc, so a group may be only a fragment of its pathway.

- 4 H+ + UroporphyrinogenI => 4 CO2 + CoproporphyrinogenI in the cytosol_0. Uroporphyrinogen I carboxy-lyase (EC 4.1.1.37), encoded by Psychrobacter_sp._A1_bc48__testmultiplegenomes.RAST.CDS.2423.
- ATP + H+ + Cob(I)yrinate diamide => Triphosphate + Adenosyl cobyrinate diamide in the cytosol_0. ATP:cob(I)yrinic acid-a,c-diamide Cobeta-adenosyltransferase (EC 2.5.1.17), encoded by Psychrobacter_sp._A1_bc48__testmultiplegenomes.RAST.CDS.1509 or Psychrobacter_sp._A1_bc48__testmultiplegenomes.RAST.CDS.2268.
- 2 5-Aminolevulinate => 2 H2O + H+ + Porphobilinogen in the cytosol_0. 5 aminolevulinate hydro lyase adding 5 aminolevulinate and cyclizing porphobilinogen forming (EC 4.2.1.24), encoded by Psychrobacter_sp._A1_bc48__testmultiplegenomes.RAST.CDS.1160.
- H2O + 4 Porphobilinogen => 4 NH3 + Hydroxymethylbilane in the cytosol_0. porphobilinogen 4 2 carboxyethyl 3 carboxymethylpyrrol 2 ylmethyltransferase hydrolysing (EC 2.5.1.61, 4.3.1.8), encoded by Psychrobacter_sp._A1_bc48__testmultiplegenomes.RAST.CDS.342.
- Hydroxymethylbilane <=> H2O + UroporphyrinogenIII in the cytosol_0. Hydroxymethylbilane hydro-lyase(cyclizing) (EC 4.2.1.75), encoded by Psychrobacter_sp._A1_bc48__testmultiplegenomes.RAST.CDS.343.
- 4 H+ + UroporphyrinogenIII => 4 CO2 + CoproporphyrinogenIII in the cytosol_0. Uroporphyrinogen-III carboxy-lyase (EC 4.1.1.37), encoded by Psychrobacter_sp._A1_bc48__testmultiplegenomes.RAST.CDS.2423.
- 2 S-Adenosyl-L-methionine + CoproporphyrinogenIII => 2 CO2 + 2 L-Methionine + ProtoporphyrinogenIX + 2 5'-Deoxyadenosine in the cytosol_0. coproporphyrinogen III S adenosyl L methionine oxidoreductasedecarboxylating (EC 1.3.98.3, 1.3.99.22), encoded by Psychrobacter_sp._A1_bc48__testmultiplegenomes.RAST.CDS.162.
- O2 + 2 H+ + CoproporphyrinogenIII => 2 H2O + 2 CO2 + ProtoporphyrinogenIX in the cytosol_0. Coproporphyrinogen:oxygen oxidoreductase(decarboxylating) (EC 1.3.3.3), encoded by Psychrobacter_sp._A1_bc48__testmultiplegenomes.RAST.CDS.548.
- NAD + Precorrin 2 <=> NADH + 2 H+ + Sirohydrochlorin in the cytosol_0. S-Adenosyl-L-methionine:uroporphyrin-III C-methyltransferase (EC 1.3.1.76), encoded by Psychrobacter_sp._A1_bc48__testmultiplegenomes.RAST.CDS.1706 or Psychrobacter_sp._A1_bc48__testmultiplegenomes.RAST.CDS.1705.
- 2 H+ + Siroheme <=> Sirohydrochlorin + Fe2+ in the cytosol_0. S-Adenosyl-L-methionine:uroporphyrin-III C-methyltransferase (EC 4.99.1.4), encoded by Psychrobacter_sp._A1_bc48__testmultiplegenomes.RAST.CDS.1706 or Psychrobacter_sp._A1_bc48__testmultiplegenomes.RAST.CDS.1705.
- Protoporphyrin + Fe2+ <=> Heme + 2 H+ in the cytosol_0. protoheme ferro lyase protoporphyrin forming (EC 4.99.1.1), encoded by Psychrobacter_sp._A1_bc48__testmultiplegenomes.RAST.CDS.739.
- H2O + Heme + Farnesyldiphosphate => PPi + H+ + hemeO in the cytosol_0. protoheme IX farnesyltransferase (EC 2.5.1.-), encoded by Psychrobacter_sp._A1_bc48__testmultiplegenomes.RAST.CDS.922.
- O2 + 4 H+ + 4 Fe2+ => 2 H2O + 4 fe3 in the cytosol_0. Fe(II):oxygen oxidoreductase (EC 1.16.3.1), encoded by Psychrobacter_sp._A1_bc48__testmultiplegenomes.RAST.CDS.1721 or Psychrobacter_sp._A1_bc48__testmultiplegenomes.RAST.CDS.1722.
- 5-Aminolevulinate <=> L-Glutamate1-semialdehyde in the cytosol_0. (S)-4-Amino-5-oxopentanoate 4,5-aminomutase (EC 5.4.3.8), encoded by Psychrobacter_sp._A1_bc48__testmultiplegenomes.RAST.CDS.457.
- ATP + H+ + Cobinamide => Triphosphate + Adenosyl cobinamide in the cytosol_0. ATP:cobinamide Cobeta-adenosyltransferase (EC 2.5.1.17), encoded by Psychrobacter_sp._A1_bc48__testmultiplegenomes.RAST.CDS.1509 or Psychrobacter_sp._A1_bc48__testmultiplegenomes.RAST.CDS.2268.
- ATP + Adenosyl cobinamide => ADP + H+ + Adenosyl cobinamide phosphate in the cytosol_0. Adenosyl cobinamide kinase (EC 2.7.1.156), encoded by unknown gene.
- GTP + Adenosyl cobinamide phosphate => PPi + H+ + Adenosylcobinamide-GDP in the cytosol_0. Adenosyl cobinamide phosphate guanyltransferase (EC 2.7.7.62), encoded by unknown gene.
- Adenosylcobinamide-GDP + alpha-Ribazole => H+ + Calomide + GMP in the cytosol_0. Adenosylcobalamin 5'-phosphate synthase (EC 2.7.8.26), encoded by unknown gene.
- ATP + Cbl => Calomide + Triphosphate in the cytosol_0. ATP:cob(I)alamin Co-beta-adenosyltransferase (EC 2.5.1.17), encoded by Psychrobacter_sp._A1_bc48__testmultiplegenomes.RAST.CDS.1509 or Psychrobacter_sp._A1_bc48__testmultiplegenomes.RAST.CDS.2268.
- Nicotinate ribonucleotide + Dimethylbenzimidazole => alpha-Ribazole 5'-phosphate + Niacin + H+ in the cytosol_0. Nicotinate nucleotide dimethylbenzimidazole phospho D ribosyltransferase (EC 2.4.2.21), encoded by unknown gene.
- H2O + alpha-Ribazole 5'-phosphate => Phosphate + alpha-Ribazole in the cytosol_0. alpha-ribazole 5-phosphate phosphatase (EC 3.1.3.73), encoded by unknown gene.